AGORA2 Staphylococcus aureus M0622: Glycolysis/gluconeogenesis
Organism: Staphylococcus aureus M0622
33 reactions and 33 genes.

reaction | equation | compartment | EC | gene rule | PMID
6-phospho-beta-glucosidase | H2O + Salicin 6-phosphate -> 2-(Hydroxymethyl)phenol + D-Glucose 6-phosphate | cytosol | 3.2.1.86 | U33_RS05095 | -
alpha-D-Glucose 6-phosphate ketol-isomerase | D-Glucose 6-phosphate <-> beta-D-glucose 6-phosphate | cytosol | 5.3.1.9 | U33_RS08310 | -
beta-D-Glucose 6-phosphate ketol-isomerase | beta-D-glucose 6-phosphate <-> D-Fructose 6-phosphate | cytosol | 5.3.1.9 | U33_RS08310 | -
Phosphofructokinase | ATP + D-Fructose 6-phosphate -> ADP + D-Fructose 1,6-bisphosphate + H+ | cytosol | 2.7.1.11 | 1158690.3.1587_22.peg | -
Fructose-Bisphosphate Aldolase | D-Fructose 1,6-bisphosphate <-> Dihydroxyacetone phosphate + Glyceraldehyde 3-phosphate | cytosol | 4.1.2.13 | 1158690.3.2059_5.peg or 1158690.3.2531_4.peg | -
Triose-Phosphate Isomerase | Dihydroxyacetone phosphate <-> Glyceraldehyde 3-phosphate | cytosol | 5.3.1.1 | 1158690.3.710_45.peg | -
Glyceraldehyde-3-Phosphate Dehydrogenase | Glyceraldehyde 3-phosphate + NAD+ + phosphate <-> 3-Phospho-D-glyceroyl phosphate + H+ + NADH | cytosol | 1.2.1.12, 1.2.1.59 | - | -
Acylphosphatase | 3-Phospho-D-glyceroyl phosphate + H2O -> 3-Phospho-D-glycerate + H+ + phosphate | cytosol | 3.6.1.7 | U33_RS10490 | -
Phosphoglycerate Kinase | 3-Phospho-D-glycerate + ATP <-> 3-Phospho-D-glyceroyl phosphate + ADP | cytosol | 2.7.2.3 | 1158690.3.709_30.peg | -
D-Glyceraldehyde-3-phosphate:NADP+ oxidoreductase(phosphorylating) | Glyceraldehyde 3-phosphate + NADP+ + phosphate <-> 3-Phospho-D-glyceroyl phosphate + H+ + NADPH | cytosol | 1.2.1.13, 1.2.1.59 | 1158690.3.1576_15.peg or 1158690.3.1872_12.peg | -
Phosphoglycerate Mutase | D-Glycerate 2-phosphate <-> 3-Phospho-D-glycerate | cytosol | 5.4.2.1, 5.4.2.11, 5.4.2.12 | 1158690.3.2345_33.peg or 1158690.3.711_34.peg | -
Fructose-Bisphosphatase | D-Fructose 1,6-bisphosphate + H2O -> D-Fructose 6-phosphate + phosphate | cytosol | 3.1.3.11 | 1158690.3.2438_9.peg | -
Glucose-6-Phosphate Isomerase | D-Glucose 6-phosphate <-> D-Fructose 6-phosphate | cytosol | 5.3.1.9 | 1158690.3.848_27.peg | -
Phosphoglucomutase | D-Glucose 1-phosphate <-> D-Glucose 6-phosphate | cytosol | 5.4.2.2, 5.4.2.5, 5.4.2.8 | - | -
Salicin 6 phosphate glucohydrolase | H2O + Salicin 6-phosphate -> 2-(Hydroxymethyl)phenol + beta-D-glucose 6-phosphate | cytosol | 3.2.1.86 | U33_RS05095 | -
Arbutin 6-phosphate glucohydrolase | Arbutin 6-phosphate + H2O -> D-Glucose 6-phosphate + Hydroquinone | cytosol | 3.2.1.86 | U33_RS05095 | -
Arbutin 6-phosphate glucohydrolase | Arbutin 6-phosphate + H2O -> beta-D-glucose 6-phosphate + Hydroquinone | cytosol | 3.2.1.86 | U33_RS05095 | -
alcohol dehydrogenase (ethanol) | Ethanol + NAD+ <-> Acetaldehyde + H+ + NADH | cytosol | 1.1.1.1, 1.1.1.71 | U33_RS04525 or U33_RS06705 | -
Aldehyde Dehydrogenase (Acetaldehyde, NAD) | Acetaldehyde + H2O + NAD+ -> Acetate + 2 H+ + NADH | cytosol | 1.2.1.3, 1.2.1.5 | U33_RS14365 or U33_RS13485 | -
Acetyl Coenzyme A Synthetase | Acetate + ATP + CoA -> Acetyl-CoA + AMP + Diphosphate | cytosol | 6.2.1.1 | U33_RS12080 | -
pyruvate dehydrogenase (dihydrolipoamide) reversible | S-Acetyldihydrolipoamide + CoA <-> Acetyl-CoA + dihydrolipoamide | cytosol | 2.3.1.12 | U33_RS08955 | -
pyruvate dehydrogenase (dihydrolipoamide dehydrogenase) | dihydrolipoamide + NAD+ -> H+ + lipoamide + NADH | cytosol | 1.8.1.4 | U33_RS11040 or U33_RS08960 or U33_RS06650 | -
Thiamin diphosphate carboxylase | Acetaldehyde + Thiamine diphosphate <-> Hydroxy ethyl Thiamin diphosphate | cytosol | - | U33_RS04710 | -
aldehyde dehydrogenase D glyceraldehyde NAD | D-Glyceraldehyde + H2O + NAD+ -> D-glycerate + 2 H+ + NADH | cytosol | - | U33_RS13485 or U33_RS14365 | -
6-phospho-beta-glucosidase | 6-Phospho-beta-D-glucosyl-(1,4)-D-glucose + H2O -> D-Glucose 6-phosphate + D-glucose | cytosol | 3.2.1.86 | U33_RS05095 | -
aldose 1-epimerase (glucose), reversible | beta D-glucose <-> D-glucose | cytosol | 5.1.3.3 | U33_RS15420 | -
Hexokinase (D-Glucose:ATP) | ATP + D-glucose -> ADP + D-Glucose 6-phosphate + H+ | cytosol | 2.7.1.1, 2.7.1.2 | U33_RS11185 | -
Enolase | D-Glycerate 2-phosphate <-> H2O + Phosphoenolpyruvate | cytosol | 4.2.1.11 | 1158690.3.712_3.peg | -
Pyruvate Kinase | ADP + H+ + Phosphoenolpyruvate -> ATP + Pyruvate | cytosol | 2.7.1.40 | 1158690.3.1586_36.peg | -
L-Lactate Dehydrogenase | L-lactate + NAD+ <-> H+ + NADH + Pyruvate | cytosol | 1.1.1.27 | U33_RS16710 or U33_RS04970 | -
fructose-1-phosphate kinase | ATP + D-Fructose 1-phosphate -> ADP + D-Fructose 1,6-bisphosphate + H+ | cytosol | 2.7.1.56 | U33_RS07170 and U33_RS14730 | -
ATPD-glucose 6-phosphotransferase | ATP + beta D-glucose -> ADP + beta-D-glucose 6-phosphate + H+ | cytosol | 2.7.1.1 | U33_RS11185 | -
Phosphofructokinase | ATP + D-Tagatose 6-phosphate -> ADP + H+ + D-Tagatose 1,6-biphosphate | cytosol | 2.7.1.11 | (U33_RS07170 and U33_RS14730) or U33_RS11910 | -